One subsystem of bin28.mdl (vicru93/Community-scale-metabolic-modelling-in-AD), a genome-scale metabolic model of an organism or community that the file does not name: 6 reactions and 4 genes.
The model file names no subsystems; reactions are grouped by the subsystem or pathway that their identifiers have in BiGG, VMH, KEGG or MetaCyc, so a group may be only a fragment of its pathway.

1. iron (II) transport via diffusion (extracellular to periplasm)
   Fe2+ [cytosol] <=> Fe2+ [extracellular space]
   Genes: bin28.fa_assembly.RAST.CDS.362 and bin28.fa_assembly.RAST.CDS.362_mRNA

2. chloride (Cl-1) transport via diffusion (extracellular to periplasm)
   Cl- [extracellular space] <=> Cl- [cytosol]
   Genes: bin28.fa_assembly.RAST.CDS.1545 and bin28.fa_assembly.RAST.CDS.1545_mRNA

3. hydrogen transport via diffusion (extracellular to periplasm)
   H2 [cytosol] <=> H2 [extracellular space]

4. h2s transport (periplasm)
   H2S [cytosol] <=> H2S [extracellular space]

5. sulfite transport via diffusion (extracellular to periplasm)
   Sulfite [cytosol] <=> Sulfite [extracellular space]

6. thiosulfate transport via diffusion (extracellular to periplasm)
   H2S2O3 [cytosol] <=> H2S2O3 [extracellular space]

Genes: bin28.fa_assembly.RAST.CDS.362, bin28.fa_assembly.RAST.CDS.362_mRNA, bin28.fa_assembly.RAST.CDS.1545, bin28.fa_assembly.RAST.CDS.1545_mRNA

Subsystem: Transport, Outer Membrane Porin